Metabolic pathways - Corynebacterium hesseae (part 2 of 3)
KEGG pathway ches01100
Organism: Corynebacterium hesseae (Prokaryotes > Bacteria > Actinomycetota > Corynebacterium)
Projected from a reference pathway through KEGG orthologs, so not all of it need apply to this organism.
Only part of this genome's gene assignments is listed here.

Coenzyme A biosynthesis, pantothenate => CoA (module M00120, complete in this genome):
Step 1: Pantothenate <=> D-4'-Phosphopantothenate. ATP + Pantothenate <=> ADP + D-4'-Phosphopantothenate (R03018, EC 2.7.1.33). Catalysed by type I pantothenate kinase: coaA (R3O64_04780).
Step 2: D-4'-Phosphopantothenate <=> (R)-4'-Phosphopantothenoyl-L-cysteine. Reaction R04230 or R04231.
Step 3: (R)-4'-Phosphopantothenoyl-L-cysteine <=> Pantetheine 4'-phosphate. Reaction R03269.
Step 4: Pantetheine 4'-phosphate <=> Dephospho-CoA. ATP + Pantetheine 4'-phosphate <=> Diphosphate + Dephospho-CoA (R03035, EC 2.7.7.3). Catalysed by pantetheine-phosphate adenylyltransferase: coaD (R3O64_06080).
Step 5: Dephospho-CoA <=> CoA. ATP + Dephospho-CoA <=> ADP + CoA (R00130, EC 2.7.1.24). Catalysed by dephospho-CoA kinase: coaE (R3O64_07145).

Leucine biosynthesis, 2-oxoisovalerate => 2-oxoisocaproate (module M00432, complete in this genome):
Step 1: 3-Methyl-2-oxobutanoic acid + Acetyl-CoA <=> alpha-Isopropylmalate. alpha-Isopropylmalate + CoA <=> Acetyl-CoA + 3-Methyl-2-oxobutanoic acid + H2O (R01213, EC 2.3.3.13). Catalysed by 2-isopropylmalate synthase: leuA (R3O64_00960).
Step 2: alpha-Isopropylmalate => (2R,3S)-3-Isopropylmalate. alpha-Isopropylmalate <=> 2-Isopropylmaleate + H2O (R03968, EC 4.2.1.33). Catalysed by 3-isopropylmalate/(R)-2-methylmalate dehydratase large subunit: leuC (R3O64_06020); 3-isopropylmalate/(R)-2-methylmalate dehydratase small subunit: leuD (R3O64_06025). Then: (2R,3S)-3-Isopropylmalate <=> 2-Isopropylmaleate + H2O (R04001, EC 4.2.1.33). Catalysed by 3-isopropylmalate/(R)-2-methylmalate dehydratase large subunit: leuC; 3-isopropylmalate/(R)-2-methylmalate dehydratase small subunit: leuD.
Step 3: (2R,3S)-3-Isopropylmalate <=> 4-Methyl-2-oxopentanoate. Reaction R04426 then R01652.

Cysteine biosynthesis, serine => cysteine (module M00021, complete in this genome):
Step 1: L-Serine <=> O-Acetyl-L-serine. L-Serine + Acetyl-CoA <=> O-Acetyl-L-serine + CoA (R00586, EC 2.3.1.30). Catalysed by serine O-acetyltransferase: epsC (R3O64_10720).
Step 2: O-Acetyl-L-serine + Hydrogen sulfide <=> L-Cysteine. O-Acetyl-L-serine + Hydrogen sulfide <=> L-Cysteine + Acetate (R00897, EC 2.5.1.47). Catalysed by cysteine synthase: cysK (R3O64_10715).

Adenine ribonucleotide biosynthesis, IMP => ADP,ATP (module M00049, complete in this genome):
Step 1: IMP <=> N6-(1,2-Dicarboxyethyl)-AMP. Reaction R01135.
Step 2: N6-(1,2-Dicarboxyethyl)-AMP <=> AMP. N6-(1,2-Dicarboxyethyl)-AMP <=> Fumarate + AMP (R01083, EC 4.3.2.2). Catalysed by adenylosuccinate lyase: purB.
Step 3: AMP => ADP. Reaction R00127 or R00333.
Step 4: ADP <=> ATP. ATP + NDP <=> ADP + Nucleoside triphosphate (R00331, EC 2.7.4.6). Catalysed by nucleoside-diphosphate kinase: ndk.

Proline biosynthesis, glutamate => proline (module M00015, complete in this genome):
Step 1: L-Glutamate <=> L-Glutamyl 5-phosphate. ATP + L-Glutamate <=> ADP + L-Glutamyl 5-phosphate (R00239, EC 2.7.2.11). Catalysed by glutamate 5-kinase: proB (R3O64_09990).
Step 2: L-Glutamyl 5-phosphate <=> L-Glutamate 5-semialdehyde. Reaction R03313.
Step 3: L-Glutamate 5-semialdehyde <=> (S)-1-Pyrroline-5-carboxylate. L-Glutamate 5-semialdehyde <=> (S)-1-Pyrroline-5-carboxylate + H2O (R03314). Non-enzymatic.
Step 4: (S)-1-Pyrroline-5-carboxylate <=> L-Proline. L-Proline + NADP+ <=> (S)-1-Pyrroline-5-carboxylate + NADPH + H+ (R01251, EC 1.5.1.2). Catalysed by pyrroline-5-carboxylate reductase: proC (R3O64_01475).

dTDP-L-Rha biosynthesis, Glc-1P => dTDP-L-Rha (module M00793, complete in this genome):
Step 1: D-Glucose 1-phosphate <=> dTDP-glucose. dTTP + D-Glucose 1-phosphate <=> Diphosphate + dTDP-glucose (R02328, EC 2.7.7.24). Catalysed by glucose-1-phosphate thymidylyltransferase: rfbA (R3O64_01260).
Step 2: dTDP-glucose <=> dTDP-4-oxo-6-deoxy-D-glucose. dTDP-glucose <=> dTDP-4-oxo-6-deoxy-D-glucose + H2O (R06513, EC 4.2.1.46). Catalysed by dTDP-glucose 4,6-dehydratase: rfbB (R3O64_01275).
Step 3: dTDP-4-oxo-6-deoxy-D-glucose <=> dTDP-4-dehydro-beta-L-rhamnose. Reaction R06514.
Step 4: dTDP-4-dehydro-beta-L-rhamnose <=> dTDP-L-rhamnose. Reaction R02777.

Reductive pentose phosphate cycle (Calvin cycle) (module M00165, partly present):
Step 1: CO2 + D-Ribulose 1,5-bisphosphate <=> 3-Phospho-D-glycerate. Reaction R00024.
Step 2: 3-Phospho-D-glycerate <=> 3-Phospho-D-glyceroyl phosphate. Reaction R01512.
Step 3: 3-Phospho-D-glyceroyl phosphate <=> D-Glyceraldehyde 3-phosphate. Reaction R01061 (R3O64_04590), as in step 6 of module M00001.
Step 4: D-Glyceraldehyde 3-phosphate <=> Glycerone phosphate. Reaction R01015 (tpiA), as in step 5 of module M00001.
Step 5: D-Glyceraldehyde 3-phosphate + Glycerone phosphate <=> D-Fructose 1,6-bisphosphate. Reaction R01068 (fbaA), as in step 4 of module M00001.
Step 6: D-Fructose 1,6-bisphosphate <=> D-Fructose 6-phosphate. D-Fructose 1,6-bisphosphate + H2O <=> D-Fructose 6-phosphate + Orthophosphate (R00762, EC 3.1.3.11). Catalysed by fructose-1,6-bisphosphatase II: glpX (R3O64_04835).
Step 7: D-Fructose 6-phosphate + D-Glyceraldehyde 3-phosphate <=> D-Erythrose 4-phosphate + D-Xylulose 5-phosphate. Reaction R01067 (tkt), as in step 1 of module M00007.
Step 8: D-Erythrose 4-phosphate + Glycerone phosphate <=> Sedoheptulose 1,7-bisphosphate. Sedoheptulose 1,7-bisphosphate <=> Glycerone phosphate + D-Erythrose 4-phosphate (R01829, EC 4.1.2.13). Catalysed by fructose-bisphosphate aldolase, class II: fbaA.
Step 9: From the product of step 7: D-Erythrose 4-phosphate + D-Fructose 6-phosphate <=> Sedoheptulose 7-phosphate + D-Glyceraldehyde 3-phosphate. Reaction R08575 (tal), as in step 2 of module M00007.
Step 10: From the product of step 8: Sedoheptulose 1,7-bisphosphate <=> Sedoheptulose 7-phosphate. Reaction R01845.
Step 11: Sedoheptulose 7-phosphate + D-Glyceraldehyde 3-phosphate <=> D-Ribose 5-phosphate + D-Xylulose 5-phosphate. Reaction R01641 (tkt), as in step 3 of module M00007.
Step 12: D-Ribose 5-phosphate <=> D-Ribulose 5-phosphate. Reaction R01056.
Step 13: From the product of step 11: D-Xylulose 5-phosphate <=> D-Ribulose 5-phosphate. Reaction R01529 (rpe), as in step 4 of module M00007.
Step 14: D-Ribulose 5-phosphate <=> D-Ribulose 1,5-bisphosphate. Reaction R01523.

Heme biosynthesis, plants and bacteria, glutamate => heme (module M00121, partly present):
Step 1: L-Glutamate <=> L-Glutamyl-tRNA(Glu). tRNA(Glu) + L-Glutamate + ATP <=> L-Glutamyl-tRNA(Glu) + Diphosphate + AMP (R05578, EC 6.1.1.17). Catalysed by glutamyl-tRNA synthetase: gluQRS (R3O64_00875), gltX (R3O64_05920).
Step 2: L-Glutamyl-tRNA(Glu) <=> (S)-4-Amino-5-oxopentanoate. Reaction R04109.
Step 3: (S)-4-Amino-5-oxopentanoate <=> 5-Aminolevulinate. 5-Aminolevulinate <=> (S)-4-Amino-5-oxopentanoate (R02272, EC 5.4.3.8). Catalysed by glutamate-1-semialdehyde 2,1-aminomutase: hemL (R3O64_01600).
Step 4: 5-Aminolevulinate <=> Porphobilinogen. 2 5-Aminolevulinate <=> Porphobilinogen + 2 H2O (R00036, EC 4.2.1.24). Catalysed by porphobilinogen synthase: hemB (R3O64_01525).
Step 5: Porphobilinogen <=> Hydroxymethylbilane. 4 Porphobilinogen + H2O <=> Hydroxymethylbilane + 4 Ammonia (R00084, EC 2.5.1.61). Catalysed by hydroxymethylbilane synthase: hemC (R3O64_01515).
Step 6: Hydroxymethylbilane <=> Uroporphyrinogen III. Hydroxymethylbilane <=> Uroporphyrinogen III + H2O (R03165, EC 4.2.1.75). Catalysed by uroporphyrinogen III methyltransferase / synthase: R3O64_01520.
Step 7: Uroporphyrinogen III <=> Coproporphyrinogen III. Uroporphyrinogen III <=> Coproporphyrinogen III + 4 CO2 (R03197, EC 4.1.1.37). Catalysed by uroporphyrinogen decarboxylase: hemE (R3O64_01540).
Step 8: Coproporphyrinogen III <=> Protoporphyrinogen IX. Reaction R03220 or R06895.
Step 9: Protoporphyrinogen IX <=> Protoporphyrin. Reaction R03222 or R09489 or R12605.
Step 10: Protoporphyrin <=> Heme. Reaction R00310.

Threonine biosynthesis, aspartate => homoserine => threonine (module M00018, partly present):
Step 1: L-Aspartate <=> 4-Phospho-L-aspartate. Reaction R00480.
Step 2: 4-Phospho-L-aspartate <=> L-Aspartate 4-semialdehyde. Reaction R02291.
Step 3: L-Aspartate 4-semialdehyde <=> L-Homoserine. L-Homoserine + NAD+ <=> L-Aspartate 4-semialdehyde + NADH + H+ (R01773, EC 1.1.1.3). Catalysed by homoserine dehydrogenase: R3O64_05425. Alternatively: L-Homoserine + NADP+ <=> L-Aspartate 4-semialdehyde + NADPH + H+ (R01775, EC 1.1.1.3). Catalysed by homoserine dehydrogenase: R3O64_05425.
Step 4: L-Homoserine <=> O-Phospho-L-homoserine. ATP + L-Homoserine <=> ADP + O-Phospho-L-homoserine (R01771, EC 2.7.1.39). Catalysed by homoserine kinase: thrB (R3O64_05430).
Step 5: O-Phospho-L-homoserine <=> L-Threonine. O-Phospho-L-homoserine + H2O <=> L-Threonine + Orthophosphate (R01466, EC 4.2.3.1). Catalysed by threonine synthase: thrC (R3O64_08940).

Adenine ribonucleotide degradation, AMP => Urate (module M00958, partly present):
Step 1: AMP <=> IMP. Reaction R00181.
Step 2: IMP <=> Inosine. IMP + H2O <=> Inosine + Orthophosphate (R01126, EC 3.1.3.5). Catalysed by 5'-nucleotidase: R3O64_09055.
Step 3: From the substrate of step 1: AMP <=> Adenosine. AMP + H2O <=> Adenosine + Orthophosphate (R00183, EC 3.1.3.5). Catalysed by 5'-nucleotidase: R3O64_09055.
Step 4: Adenosine <=> Inosine. Adenosine + H2O <=> Inosine + Ammonia (R01560, EC 3.5.4.4). Catalysed by adenosine deaminase: R3O64_02580; purine-nucleoside/S-methyl-5'-thioadenosine phosphorylase / adenosine deaminase: pgeF (R3O64_08625).
Step 5: Inosine <=> Hypoxanthine. Inosine + Orthophosphate <=> Hypoxanthine + alpha-D-Ribose 1-phosphate (R01863, EC 2.4.2.1). Catalysed by purine-nucleoside/S-methyl-5'-thioadenosine phosphorylase / adenosine deaminase: pgeF.
Step 6: Hypoxanthine <=> Xanthine. Reaction R01768 or R01769.
Step 7: Xanthine <=> Urate. Reaction R02103 or R02107.

Pyrimidine ribonucleotide biosynthesis, UMP => UDP/UTP,CDP/CTP (module M00052, partly present):
Step 1: UMP <=> UDP. ATP + UMP <=> ADP + UDP (R00158, EC 2.7.4.22). Catalysed by uridylate kinase: pyrH (R3O64_08095).
Step 2: UDP <=> UTP. ATP + UDP <=> ADP + UTP (R00156, EC 2.7.4.6). Catalysed by nucleoside-diphosphate kinase: ndk.
Step 3: UTP <=> CTP. Reaction R00571 or R00573.
Step 4: CTP <=> CDP. ATP + CDP <=> ADP + CTP (R00570, EC 2.7.4.6). Catalysed by nucleoside-diphosphate kinase: ndk.

Trehalose biosynthesis, D-glucose-1P => trehalose (module M00565, partly present):
Step 1: D-Glucose 1-phosphate <=> ADP-glucose. ATP + D-Glucose 1-phosphate <=> Diphosphate + ADP-glucose (R00948, EC 2.7.7.27). Catalysed by glucose-1-phosphate adenylyltransferase: glgC (R3O64_05205).
Step 2: ADP-glucose <=> Amylose. Reaction R02421.
Step 3: Amylose <=> Starch (R02110, EC 2.4.1.18). Catalysed by 1,4-alpha-glucan branching enzyme: glgB (R3O64_05595).
Step 4: Starch <=> Maltodextrin. Starch + n H2O <=> (n+1) Maltodextrin (R11261, EC 3.2.1.68). Catalysed by isoamylase: glgX (R3O64_08455).
Step 5: Maltodextrin <=> 1-alpha-D-[(1->4)-alpha-D-Glucosyl](n-1)-alpha-D-glucopyranoside. Reaction R01824.
Step 6: 1-alpha-D-[(1->4)-alpha-D-Glucosyl](n-1)-alpha-D-glucopyranoside <=> alpha,alpha-Trehalose. Reaction R11256.

Ornithine-ammonia cycle (module M00978, partly present):
Step 1: Ammonia <=> L-Glutamine. Reaction R00253.
Step 2: L-Glutamine <=> Carbamoyl phosphate. 2 ATP + L-Glutamine + HCO3- + H2O <=> 2 ADP + Orthophosphate + L-Glutamate + Carbamoyl phosphate (R00575, EC 6.3.5.5). Catalysed by carbamoyl-phosphate synthase large subunit: carB (R3O64_06140); carbamoyl-phosphate synthase small subunit: carA (R3O64_06135).
Step 3: Carbamoyl phosphate <=> L-Citrulline. Carbamoyl phosphate + L-Ornithine <=> Orthophosphate + L-Citrulline (R01398, EC 2.1.3.3). Catalysed by ornithine carbamoyltransferase: argF (R3O64_07025).
Step 4: L-Citrulline <=> N-(L-Arginino)succinate. Reaction R01954.
Step 5: N-(L-Arginino)succinate <=> L-Arginine. N-(L-Arginino)succinate <=> Fumarate + L-Arginine (R01086, EC 4.3.2.1). Catalysed by argininosuccinate lyase: argH (R3O64_07010).
Step 6: L-Arginine <=> CO2 + Ammonia. Reaction R13308.

C1-unit interconversion, prokaryotes (module M00140, partly present):
Step 1: Tetrahydrofolate <=> 5,10-Methylenetetrahydrofolate. 5,10-Methylenetetrahydrofolate + Glycine + H2O <=> Tetrahydrofolate + L-Serine (R00945, EC 2.1.2.1). Catalysed by glycine hydroxymethyltransferase: glyA (R3O64_04785).
Step 2: 5,10-Methylenetetrahydrofolate <=> 5,10-Methenyltetrahydrofolate. Reaction R01220.
Step 3: 5,10-Methenyltetrahydrofolate <=> 10-Formyltetrahydrofolate. Reaction R01655.
Step 4: 10-Formyltetrahydrofolate <=> Tetrahydrofolate. Tetrahydrofolate + Formate + ATP <=> ADP + Orthophosphate + 10-Formyltetrahydrofolate (R00943, EC 6.3.4.3). Catalysed by formate--tetrahydrofolate ligase: R3O64_06525.

Glycogen degradation, glycogen => glucose-6P (module M00855, partly present):
Step 1: Starch <=> D-Glucose 1-phosphate. Starch + Orthophosphate <=> Amylose + D-Glucose 1-phosphate (R02111, EC 2.4.1.1). Catalysed by glycogen phosphorylase: R3O64_08360; 4-alpha-glucanotransferase: malQ (R3O64_09425).
Step 2: D-Glucose 1-phosphate <=> D-Glucose 6-phosphate (R08639, EC 5.4.2.2). Catalysed by phosphoglucomutase: pgm (R3O64_10640).

Guanine ribonucleotide degradation, GMP => Urate (module M00959, partly present):
Step 1: GMP <=> Guanosine. GMP + H2O <=> Guanosine + Orthophosphate (R01227, EC 3.1.3.5). Catalysed by 5'-nucleotidase: R3O64_09055.
Step 2: Guanosine <=> Guanine. Guanosine + Orthophosphate <=> Guanine + alpha-D-Ribose 1-phosphate (R02147, EC 2.4.2.1). Catalysed by purine-nucleoside/S-methyl-5'-thioadenosine phosphorylase / adenosine deaminase: pgeF.
Step 3: Guanine <=> Xanthine. Reaction R01676.
Step 4: Xanthine <=> Urate. Reaction R02103 or R02107.

Further reactions:
* 3-Oxohexanoyl-CoA <=> Butanoyl-CoA + Acetyl-CoA. Acetyl-CoA + Butanoyl-CoA <=> CoA + 3-Oxohexanoyl-CoA (R01177, EC 2.3.1.9). Catalysed by acetyl-CoA C-acetyltransferase: R3O64_02895, R3O64_04495.
* Acetoacetyl-CoA <=> Acetyl-CoA. 2 Acetyl-CoA <=> CoA + Acetoacetyl-CoA (R00238, EC 2.3.1.9). Catalysed by acetyl-CoA C-acetyltransferase: R3O64_02895, R3O64_04495.
* Acetyl-CoA <=> Malonyl-CoA. ATP + Acetyl-CoA + HCO3- <=> ADP + Orthophosphate + Malonyl-CoA (R00742, EC 6.4.1.2). Catalysed by acetyl-CoA/propionyl-CoA/long-chain acyl-CoA carboxylase, biotin carboxylase, biotin carboxyl carrier protein: R3O64_02665.
* Propanoyl-CoA <=> (S)-Methylmalonyl-CoA. ATP + Propanoyl-CoA + HCO3- <=> ADP + Orthophosphate + (S)-Methylmalonyl-CoA (R01859, EC 6.4.1.3). Catalysed by acetyl-CoA/propionyl-CoA/long-chain acyl-CoA carboxylase, biotin carboxylase, biotin carboxyl carrier protein: R3O64_02665.
* Phosphoenolpyruvate <=> Oxaloacetate. Orthophosphate + Oxaloacetate <=> H2O + Phosphoenolpyruvate + CO2 (R00345, EC 4.1.1.31). Catalysed by phosphoenolpyruvate carboxylase: ppc (R3O64_02510).
* 2-Oxoglutarate <=> L-Glutamate. L-Glutamate + NADP+ + H2O <=> 2-Oxoglutarate + Ammonia + NADPH + H+ (R00248, EC 1.4.1.4). Catalysed by glutamate dehydrogenase (NADP+): gdhA (R3O64_08340).
* GTP <=> Formamidopyrimidine nucleoside triphosphate. GTP + H2O <=> Formamidopyrimidine nucleoside triphosphate (R00428, EC 3.5.4.16). Catalysed by GTP cyclohydrolase IA: folE (R3O64_11230).
* Formamidopyrimidine nucleoside triphosphate <=> 2,5-Diaminopyrimidine nucleoside triphosphate. Formamidopyrimidine nucleoside triphosphate + H2O <=> 2,5-Diaminopyrimidine nucleoside triphosphate + Formate (R05046, EC 3.5.4.16). Catalysed by GTP cyclohydrolase IA: folE.
* 2,5-Diaminopyrimidine nucleoside triphosphate <=> 2,5-Diamino-6-(5'-triphosphoryl-3',4'-trihydroxy-2'-oxopentyl)-amino-4-oxopyrimidine (R05048, EC 3.5.4.16). Catalysed by GTP cyclohydrolase IA: folE.
* 2,5-Diamino-6-(5'-triphosphoryl-3',4'-trihydroxy-2'-oxopentyl)-amino-4-oxopyrimidine <=> 7,8-Dihydroneopterin 3'-triphosphate. 7,8-Dihydroneopterin 3'-triphosphate + H2O <=> 2,5-Diamino-6-(5'-triphosphoryl-3',4'-trihydroxy-2'-oxopentyl)-amino-4-oxopyrimidine (R04639, EC 3.5.4.16). Catalysed by GTP cyclohydrolase IA: folE.
* 7,8-Dihydroneopterin <=> 6-(Hydroxymethyl)-7,8-dihydropterin. 7,8-Dihydroneopterin <=> Glycolaldehyde + 6-(Hydroxymethyl)-7,8-dihydropterin (R03504, EC 4.1.2.25). Catalysed by 7,8-dihydroneopterin aldolase/epimerase/oxygenase: folB (R3O64_11220).
* 6-(Hydroxymethyl)-7,8-dihydropterin <=> 6-Hydroxymethyl-7,8-dihydropterin diphosphate. ATP + 6-(Hydroxymethyl)-7,8-dihydropterin <=> AMP + 6-Hydroxymethyl-7,8-dihydropterin diphosphate (R03503, EC 2.7.6.3). Catalysed by 2-amino-4-hydroxy-6-hydroxymethyldihydropteridine diphosphokinase: folK (R3O64_11215).
* 6-(Hydroxymethyl)-7,8-dihydropterin <=> Dihydropteroate. 6-(Hydroxymethyl)-7,8-dihydropterin + 4-Aminobenzoate <=> Dihydropteroate + H2O (R03066, EC 2.5.1.15). Catalysed by dihydropteroate synthase: folP (R3O64_11225).
* 6-Hydroxymethyl-7,8-dihydropterin diphosphate <=> Dihydropteroate. 6-Hydroxymethyl-7,8-dihydropterin diphosphate + 4-Aminobenzoate <=> Diphosphate + Dihydropteroate (R03067, EC 2.5.1.15). Catalysed by dihydropteroate synthase: folP.
* L-Methionine <=> S-Adenosyl-L-methionine. Orthophosphate + Diphosphate + S-Adenosyl-L-methionine <=> ATP + L-Methionine + H2O (R00177, EC 2.5.1.6). Catalysed by S-adenosylmethionine synthetase: metK (R3O64_06170).
* 5'-Methylthioadenosine <=> 5-Methylthio-D-ribose. 5'-Methylthioadenosine + H2O <=> Adenine + 5-Methylthio-D-ribose (R01401, EC 3.2.2.9). Catalysed by adenosylhomocysteine nucleosidase: R3O64_11640.
* 5'-Methylthioadenosine <=> S-Methyl-5-thio-D-ribose 1-phosphate. 5'-Methylthioadenosine + Orthophosphate <=> Adenine + S-Methyl-5-thio-D-ribose 1-phosphate (R01402, EC 2.4.2.28). Catalysed by purine-nucleoside/S-methyl-5'-thioadenosine phosphorylase / adenosine deaminase: pgeF.
* Uroporphyrinogen III <=> Precorrin 2. 2 S-Adenosyl-L-methionine + Uroporphyrinogen III <=> 2 S-Adenosyl-L-homocysteine + Precorrin 2 (R03194, EC 2.1.1.107). Catalysed by uroporphyrin-III C-methyltransferase: cobA (R3O64_03370); uroporphyrinogen III methyltransferase / synthase: R3O64_01520.
* Dolichyl phosphate D-mannose + [Protein]-L-serine <=> (Man)1 (Ser/Thr)1. Dolichyl phosphate D-mannose + [Protein]-L-serine <=> Dolichyl phosphate + G13027 (R07620, EC 2.4.1.109). Catalysed by dolichyl-phosphate-mannose-protein mannosyltransferase: R3O64_04345.
* 5-Aminopentanoate <=> 5-Oxopentanoate. 5-Aminopentanoate + 2-Oxoglutarate <=> 5-Oxopentanoate + L-Glutamate (R02274, EC 2.6.1.48). Catalysed by 4-aminobutyrate aminotransferase / (S)-3-amino-2-methylpropionate transaminase / 5-aminovalerate transaminase: gabT (R3O64_03240), gabT (R3O64_03255).
* Glutaryl-CoA <=> Crotonoyl-CoA. Glutaryl-CoA + Electron-transferring flavoprotein <=> Crotonoyl-CoA + Reduced electron-transferring flavoprotein + CO2 (R02488, EC 1.3.8.6). Catalysed by glutaryl-CoA dehydrogenase: R3O64_02820.
* Chorismate <=> Isochorismate (R01717, EC 5.4.4.2). Catalysed by isochorismate synthase: R3O64_05880.
* Isochorismate <=> 2-Succinyl-5-enolpyruvyl-6-hydroxy-3-cyclohexene-1-carboxylate. Isochorismate + 2-Oxoglutarate <=> 2-Succinyl-5-enolpyruvyl-6-hydroxy-3-cyclohexene-1-carboxylate + CO2 (R08165, EC 2.2.1.9). Catalysed by 2-succinyl-5-enolpyruvyl-6-hydroxy-3-cyclohexene-1-carboxylate synthase: menD (R3O64_01720).
* 2-Succinylbenzoate <=> 2-Succinylbenzoyl-CoA. ATP + 2-Succinylbenzoate + CoA <=> AMP + Diphosphate + 2-Succinylbenzoyl-CoA (R04030, EC 6.2.1.26). Catalysed by o-succinylbenzoate---CoA ligase: menE (R3O64_01675).
* alpha-D-Glucose 6-phosphate <=> beta-D-Glucose 6-phosphate (R02739, EC 5.3.1.9). Catalysed by glucose-6-phosphate isomerase: pgi.
* GTP <=> 2,5-Diamino-6-(5-phospho-D-ribosylamino)pyrimidin-4(3H)-one. GTP + 4 H2O <=> Formate + 2,5-Diamino-6-(5-phospho-D-ribosylamino)pyrimidin-4(3H)-one + 2 Orthophosphate (R00425, EC 3.5.4.25). Catalysed by 3,4-dihydroxy 2-butanone 4-phosphate synthase / GTP cyclohydrolase II: R3O64_06210.
* 2,5-Diamino-6-(5-phospho-D-ribosylamino)pyrimidin-4(3H)-one <=> 5-Amino-6-(5'-phosphoribosylamino)uracil. 2,5-Diamino-6-(5-phospho-D-ribosylamino)pyrimidin-4(3H)-one + H2O <=> 5-Amino-6-(5'-phosphoribosylamino)uracil + Ammonia (R03459, EC 3.5.4.26). Catalysed by diaminohydroxyphosphoribosylaminopyrimidine deaminase / 5-amino-6-(5-phosphoribosylamino)uracil reductase: ribD (R3O64_06200).
* 5-Amino-6-(5'-phosphoribosylamino)uracil <=> 5-Amino-6-(5'-phospho-D-ribitylamino)uracil. 5-Amino-6-(5'-phospho-D-ribitylamino)uracil + NADP+ <=> 5-Amino-6-(5'-phosphoribosylamino)uracil + NADPH + H+ (R03458, EC 1.1.1.193). Catalysed by diaminohydroxyphosphoribosylaminopyrimidine deaminase / 5-amino-6-(5-phosphoribosylamino)uracil reductase: ribD.
* D-Ribulose 5-phosphate <=> L-3,4-Dihydroxybutan-2-one 4-phosphate. D-Ribulose 5-phosphate <=> L-3,4-Dihydroxybutan-2-one 4-phosphate + Formate (R07281, EC 4.1.99.12). Catalysed by 3,4-dihydroxy 2-butanone 4-phosphate synthase / GTP cyclohydrolase II: R3O64_06210.
* 5-Amino-6-(1-D-ribitylamino)uracil + L-3,4-Dihydroxybutan-2-one 4-phosphate <=> 6,7-Dimethyl-8-(D-ribityl)lumazine. 5-Amino-6-(1-D-ribitylamino)uracil + L-3,4-Dihydroxybutan-2-one 4-phosphate <=> 6,7-Dimethyl-8-(D-ribityl)lumazine + 2 H2O + Orthophosphate (R04457, EC 2.5.1.78). Catalysed by 6,7-dimethyl-8-ribityllumazine synthase: ribH (R3O64_06215).
* Aminoimidazole ribotide <=> 4-Amino-2-methyl-5-(phosphooxymethyl)pyrimidine. Aminoimidazole ribotide + S-Adenosyl-L-methionine <=> 4-Amino-2-methyl-5-(phosphooxymethyl)pyrimidine + 5'-Deoxyadenosine + L-Methionine + Formate + CO (R03472, EC 4.1.99.17). Catalysed by phosphomethylpyrimidine synthase: thiC (R3O64_08160).
* 4-Amino-2-methyl-5-(phosphooxymethyl)pyrimidine <=> 4-Amino-5-hydroxymethyl-2-methylpyrimidine diphosphate. ATP + 4-Amino-2-methyl-5-(phosphooxymethyl)pyrimidine <=> ADP + 4-Amino-5-hydroxymethyl-2-methylpyrimidine diphosphate (R04509, EC 2.7.4.7). Catalysed by hydroxymethylpyrimidine/phosphomethylpyrimidine kinase: thiD (R3O64_06725).
* Demethylmenaquinol <=> Menaquinol. Demethylmenaquinol + S-Adenosyl-L-methionine <=> Menaquinol + S-Adenosyl-L-homocysteine (R09736, EC 2.1.1.163). Catalysed by demethylmenaquinone methyltransferase / 2-methoxy-6-polyprenyl-1,4-benzoquinol methylase: R3O64_01735.
* 2-Methoxy-6-all-trans-polyprenyl-1,4-benzoquinol <=> 5-Methoxy-2-methyl-3-(all-trans-polyprenyl)benzene-1,4-diol. S-Adenosyl-L-methionine + 2-Methoxy-6-all-trans-polyprenyl-1,4-benzoquinol <=> S-Adenosyl-L-homocysteine + 5-Methoxy-2-methyl-3-(all-trans-polyprenyl)benzene-1,4-diol (R09737, EC 2.1.1.201). Catalysed by demethylmenaquinone methyltransferase / 2-methoxy-6-polyprenyl-1,4-benzoquinol methylase: R3O64_01735.
* L-Homoserine <=> O-Succinyl-L-homoserine. Succinyl-CoA + L-Homoserine <=> CoA + O-Succinyl-L-homoserine (R01777, EC 2.3.1.46). Catalysed by homoserine O-acetyltransferase/O-succinyltransferase: R3O64_02460.
* L-Cystathionine <=> L-Homocysteine. L-Cystathionine + H2O <=> L-Homocysteine + Ammonia + Pyruvate (R01286, EC 4.4.1.13). Catalysed by cysteine-S-conjugate beta-lyase: R3O64_09460.
* Phenylacetic acid <=> Phenylacetyl-CoA. ATP + Phenylacetic acid + CoA <=> AMP + Diphosphate + Phenylacetyl-CoA (R02539, EC 6.2.1.30). Catalysed by phenylacetate-CoA ligase: R3O64_12405.
* Phenylacetyl-CoA <=> 2-(1,2-Epoxy-1,2-dihydrophenyl)acetyl-CoA. Phenylacetyl-CoA + Oxygen + NADPH + H+ <=> 2-(1,2-Epoxy-1,2-dihydrophenyl)acetyl-CoA + H2O + NADP+ (R09838, EC 1.14.13.149). Catalysed by ring-1,2-phenylacetyl-CoA epoxidase subunit PaaA: paaA (R3O64_12420); ring-1,2-phenylacetyl-CoA epoxidase subunit PaaB: paaB (R3O64_12425); ring-1,2-phenylacetyl-CoA epoxidase subunit PaaC: paaC (R3O64_12430); ring-1,2-phenylacetyl-CoA epoxidase subunit PaaD: paaD (R3O64_12435); ring-1,2-phenylacetyl-CoA epoxidase subunit PaaE: paaE (R3O64_12440).
* 2-Oxepin-2(3H)-ylideneacetyl-CoA <=> 3-Oxo-5,6-dehydrosuberyl-CoA semialdehyde. 2-Oxepin-2(3H)-ylideneacetyl-CoA + H2O <=> 3-Oxo-5,6-dehydrosuberyl-CoA semialdehyde (R09836, EC 3.3.2.12). Catalysed by oxepin-CoA hydrolase / 3-oxo-5,6-dehydrosuberyl-CoA semialdehyde dehydrogenase: paaZ (R3O64_12500).
* 3-Oxo-5,6-dehydrosuberyl-CoA semialdehyde <=> 3-Oxo-5,6-dehydrosuberyl-CoA. 3-Oxo-5,6-dehydrosuberyl-CoA semialdehyde + NADP+ + H2O <=> 3-Oxo-5,6-dehydrosuberyl-CoA + NADPH + H+ (R09820, EC 1.2.1.91). Catalysed by oxepin-CoA hydrolase / 3-oxo-5,6-dehydrosuberyl-CoA semialdehyde dehydrogenase: paaZ.
* Fe-coproporphyrin III <=> Heme. Fe-coproporphyrin III + 2 Hydrogen peroxide <=> Heme + 2 CO2 + 4 H2O (R11522, EC 1.3.98.5). Catalysed by hydrogen peroxide-dependent heme synthase: hemQ (R3O64_07515).
* Nicotinate D-ribonucleotide <=> Deamino-NAD+. ATP + Nicotinate D-ribonucleotide <=> Diphosphate + Deamino-NAD+ (R03005, EC 2.7.7.18). Catalysed by nicotinate-nucleotide adenylyltransferase: nadD (R3O64_09955).
* Deamino-NAD+ <=> NAD+. ATP + Deamino-NAD+ + Ammonia <=> AMP + Diphosphate + NAD+ (R00189, EC 6.3.1.5). Catalysed by NAD+ synthase: nadE (R3O64_10600).
* Glycine <=> Iminoglycine. Glycine + Oxygen <=> Iminoglycine + Hydrogen peroxide (R07463, EC 1.4.3.19). Catalysed by glycine oxidase: thiO (R3O64_08170).
* L-Leucine <=> 4-Methyl-2-oxopentanoate. L-Leucine + 2-Oxoglutarate <=> 4-Methyl-2-oxopentanoate + L-Glutamate (R01090, EC 2.6.1.42). Catalysed by branched-chain amino acid aminotransferase: R3O64_08840.
* D-Fructose 6-phosphate <=> D-Mannose 6-phosphate. D-Mannose 6-phosphate <=> D-Fructose 6-phosphate (R00772, EC 5.3.1.8). Catalysed by mannose-6-phosphate isomerase: manA (R3O64_03380).
* N-Acetyl-L-glutamate <=> N-Acetyl-L-glutamate 5-phosphate. ATP + N-Acetyl-L-glutamate <=> ADP + N-Acetyl-L-glutamate 5-phosphate (R02649, EC 2.7.2.8). Catalysed by acetylglutamate kinase: argB (R3O64_07035).
* N-Acetyl-L-glutamate 5-phosphate <=> N-Acetyl-L-glutamate 5-semialdehyde. N-Acetyl-L-glutamate 5-semialdehyde + Orthophosphate + NADP+ <=> N-Acetyl-L-glutamate 5-phosphate + NADPH + H+ (R03443, EC 1.2.1.38). Catalysed by N-acetyl-gamma-glutamyl-phosphate reductase: argC (R3O64_07045).
* Anthraniloyl-CoA <=> 2-Methylquinolin-4-ol. Anthraniloyl-CoA + 2 Malonyl-CoA <=> 2-Methylquinolin-4-ol + 3 CO2 + 3 CoA (R12049, EC 2.3.1.-). Catalysed by acyl carrier protein: R3O64_09050.
* Indoleglycerol phosphate <=> Indole. Indoleglycerol phosphate <=> Indole + D-Glyceraldehyde 3-phosphate (R02340, EC 4.2.1.20). Catalysed by tryptophan synthase alpha chain: trpA (R3O64_12700).
* 3-Methyl-2-oxobutanoic acid <=> 2-Dehydropantoate. 5,10-Methylenetetrahydrofolate + 3-Methyl-2-oxobutanoic acid + H2O <=> Tetrahydrofolate + 2-Dehydropantoate (R01226, EC 2.1.2.11). Catalysed by 3-methyl-2-oxobutanoate hydroxymethyltransferase: panB (R3O64_10060).
* 2-Dehydro-3-deoxy-D-arabino-heptonate 7-phosphate <=> 3-Dehydroquinate. 2-Dehydro-3-deoxy-D-arabino-heptonate 7-phosphate <=> 3-Dehydroquinate + Orthophosphate (R03083, EC 4.2.3.4). Catalysed by 3-dehydroquinate synthase: aroB (R3O64_07220).
* 3-Dehydroquinate <=> 3-Dehydroshikimate. 3-Dehydroquinate <=> 3-Dehydroshikimate + H2O (R03084, EC 4.2.1.10). Catalysed by 3-dehydroquinate dehydratase II: aroQ (R3O64_07215).
* Shikimate 3-phosphate <=> 5-O-(1-Carboxyvinyl)-3-phosphoshikimate. Phosphoenolpyruvate + Shikimate 3-phosphate <=> Orthophosphate + 5-O-(1-Carboxyvinyl)-3-phosphoshikimate (R03460, EC 2.5.1.19). Catalysed by 3-phosphoshikimate 1-carboxyvinyltransferase: aroA (R3O64_03465).
* 5-O-(1-Carboxyvinyl)-3-phosphoshikimate <=> Chorismate. 5-O-(1-Carboxyvinyl)-3-phosphoshikimate <=> Chorismate + Orthophosphate (R01714, EC 4.2.3.5). Catalysed by chorismate synthase: aroC (R3O64_07230).
* Acetyl phosphate <=> Acetyl-CoA. Acetyl-CoA + Orthophosphate <=> CoA + Acetyl phosphate (R00230, EC 2.3.1.8). Catalysed by phosphate acetyltransferase: pta (R3O64_11450).
* 2-Oxo-3-hydroxy-4-phosphobutanoate <=> O-Phospho-4-hydroxy-L-threonine. O-Phospho-4-hydroxy-L-threonine + 2-Oxoglutarate <=> 2-Oxo-3-hydroxy-4-phosphobutanoate + L-Glutamate (R05085, EC 2.6.1.52). Catalysed by phosphoserine aminotransferase: serC.
* Thiamin monophosphate <=> Thiamine. Thiamin monophosphate + H2O <=> Thiamine + Orthophosphate (R02135, EC 3.1.3.100). Catalysed by ribosome biogenesis GTPase / thiamine phosphate phosphatase: rsgA (R3O64_03460).
* Orotate + 5-Phospho-alpha-D-ribose 1-diphosphate <=> Orotidine 5'-phosphate. Orotidine 5'-phosphate + Diphosphate <=> Orotate + 5-Phospho-alpha-D-ribose 1-diphosphate (R01870, EC 2.4.2.10). Catalysed by orotate phosphoribosyltransferase: pyrE (R3O64_11525).
* Orotidine 5'-phosphate <=> UMP. Orotidine 5'-phosphate <=> UMP + CO2 (R00965, EC 4.1.1.23). Catalysed by orotidine-5'-phosphate decarboxylase: pyrF (R3O64_06145).
* Dethiobiotin <=> Biotin. Dethiobiotin + Sulfur donor + 2 S-Adenosyl-L-methionine + 2 e- + 2 H+ <=> Biotin + 2 L-Methionine + 2 5'-Deoxyadenosine (R01078, EC 2.8.1.6). Catalysed by biotin synthase: bioB (R3O64_00315).
* L-Threonine <=> 2-Oxobutanoate. L-Threonine <=> 2-Oxobutanoate + Ammonia (R00996, EC 4.3.1.19). Catalysed by threonine dehydratase: ilvA (R3O64_08490).
* S-Adenosyl-L-homocysteine <=> S-Ribosyl-L-homocysteine. S-Adenosyl-L-homocysteine + H2O <=> S-Ribosyl-L-homocysteine + Adenine (R00194, EC 3.2.2.9). Catalysed by adenosylhomocysteine nucleosidase: R3O64_11640.
* Anthranilate <=> N-(5-Phospho-D-ribosyl)anthranilate. N-(5-Phospho-D-ribosyl)anthranilate + Diphosphate <=> Anthranilate + 5-Phospho-alpha-D-ribose 1-diphosphate (R01073, EC 2.4.2.18). Catalysed by anthranilate phosphoribosyltransferase: trpD (R3O64_12685).
* Indoleglycerol phosphate <=> L-Tryptophan. L-Serine + Indoleglycerol phosphate <=> L-Tryptophan + D-Glyceraldehyde 3-phosphate + H2O (R02722, EC 4.2.1.20). Catalysed by tryptophan synthase alpha chain: trpA.
* 3-Oxopropanoate <=> Acetyl-CoA. 3-Oxopropanoate + CoA + NAD+ <=> Acetyl-CoA + CO2 + NADH + H+ (R00705, EC 1.2.1.18, 1.2.1.27). Catalysed by malonate-semialdehyde dehydrogenase (acetylating) / methylmalonate-semialdehyde dehydrogenase: R3O64_04545.
* 3-Oxopropanoate <=> Acetyl-CoA. 3-Oxopropanoate + CoA + NADP+ <=> Acetyl-CoA + CO2 + NADPH + H+ (R00706, EC 1.2.1.18). Catalysed by malonate-semialdehyde dehydrogenase (acetylating) / methylmalonate-semialdehyde dehydrogenase: R3O64_04545.
* 2-Hydroxy-5-carboxymethylmuconate semialdehyde <=> 5-Carboxymethyl-2-hydroxymuconate. 2-Hydroxy-5-carboxymethylmuconate semialdehyde + NAD+ + H2O <=> 5-Carboxymethyl-2-hydroxymuconate + NADH + H+ (R04418, EC 1.2.1.60). Catalysed by 5-carboxymethyl-2-hydroxymuconic-semialdehyde dehydrogenase: hpaE (R3O64_12650).
* GTP <=> (8S)-3',8-Cyclo-7,8-dihydroguanosine 5'-triphosphate. GTP + S-Adenosyl-L-methionine + Reduced acceptor <=> (8S)-3',8-Cyclo-7,8-dihydroguanosine 5'-triphosphate + 5'-Deoxyadenosine + L-Methionine + Acceptor (R09394, EC 4.1.99.22). Catalysed by GTP 3',8-cyclase: moaA (R3O64_05480).
* (8S)-3',8-Cyclo-7,8-dihydroguanosine 5'-triphosphate <=> Precursor Z. (8S)-3',8-Cyclo-7,8-dihydroguanosine 5'-triphosphate + H2O <=> Precursor Z + Diphosphate (R11372, EC 4.6.1.17). Catalysed by cyclic pyranopterin monophosphate synthase: moaC (R3O64_05470).
